Microbial metabolism in diverse environments - Paeniglutamicibacter sp. Y32M11 (part 3 of 3)
KEGG pathway paey01120
Organism: Paeniglutamicibacter sp. Y32M11 (Prokaryotes > Bacteria > Actinomycetota > Paeniglutamicibacter)
Genes are placed on KEGG's reference pathway by orthology. The organism may not use every step.

Further reactions
* L-Homoserine <=> O-Phospho-L-homoserine. ATP + L-Homoserine <=> ADP + O-Phospho-L-homoserine (R01771, EC 2.7.1.39). Catalysed by homoserine kinase: thrB (KUF55_11330).
* O-Phospho-L-homoserine <=> L-Threonine. O-Phospho-L-homoserine + H2O <=> L-Threonine + Orthophosphate (R01466, EC 4.2.3.1). Catalysed by threonine synthase: thrC (KUF55_11335).
* L-Threonine <=> Glycine. L-Threonine <=> Glycine + Acetaldehyde (R00751, EC 4.1.2.48). Catalysed by threonine aldolase: KUF55_07035.
* L-Homoserine <=> L-Aspartate 4-semialdehyde. L-Homoserine + NAD+ <=> L-Aspartate 4-semialdehyde + NADH + H+ (R01773, EC 1.1.1.3). Catalysed by homoserine dehydrogenase: KUF55_11340.
* L-Homoserine <=> L-Aspartate 4-semialdehyde. L-Homoserine + NADP+ <=> L-Aspartate 4-semialdehyde + NADPH + H+ (R01775, EC 1.1.1.3). Catalysed by homoserine dehydrogenase: KUF55_11340.
* L-Homoserine <=> O-Succinyl-L-homoserine. Succinyl-CoA + L-Homoserine <=> CoA + O-Succinyl-L-homoserine (R01777, EC 2.3.1.46). Catalysed by homoserine O-acetyltransferase/O-succinyltransferase: KUF55_04565.
* Androsta-1,4-diene-3,17-dione <=> 9alpha-Hydroxyandrosta-1,4-diene-3,17-dione. Androsta-1,4-diene-3,17-dione + 2 Reduced ferredoxin + 2 H+ + Oxygen <=> 9alpha-Hydroxyandrosta-1,4-diene-3,17-dione + 2 Oxidized ferredoxin + H2O (R09860, EC 1.14.15.30). Catalysed by 3-ketosteroid 9alpha-monooxygenase subunit A: KUF55_17910, KUF55_17955; 3-ketosteroid 9alpha-monooxygenase subunit B: KUF55_17965.
* 3-Hydroxy-9,10-secoandrosta-1,3,5(10)-triene-9,17-dione <=> 3,4-Dihydroxy-9,10-secoandrosta-1,3,5(10)-triene-9,17-dione. 3-Hydroxy-9,10-secoandrosta-1,3,5(10)-triene-9,17-dione + Reduced FMN + Oxygen <=> 3,4-Dihydroxy-9,10-secoandrosta-1,3,5(10)-triene-9,17-dione + FMN + H2O (R09819, EC 1.14.14.12). Catalysed by 3-hydroxy-9,10-secoandrosta-1,3,5(10)-triene-9,17-dione monooxygenase: KUF55_17975.
* 3,4-Dihydroxy-9,10-secoandrosta-1,3,5(10)-triene-9,17-dione <=> 3-Hydroxy-5,9,17-trioxo-4,5:9,10-disecoandrosta-1(10),2-dien-4-oate. 3,4-Dihydroxy-9,10-secoandrosta-1,3,5(10)-triene-9,17-dione + Oxygen <=> 3-Hydroxy-5,9,17-trioxo-4,5:9,10-disecoandrosta-1(10),2-dien-4-oate (R04597, EC 1.13.11.25). Catalysed by 3,4-dihydroxy-9,10-secoandrosta-1,3,5(10)-triene-9,17-dione 4,5-dioxygenase: KUF55_17985.
* 3-[(3aS,4S,7aS)-7a-Methyl-1,5-dioxo-octahydro-1H-inden-4-yl]propanoate <=> 3-[(3aS,4S,7aS)-7a-Methyl-1,5-dioxo-octahydro-1H-inden-4-yl]propanoyl-CoA. ATP + 3-[(3aS,4S,7aS)-7a-Methyl-1,5-dioxo-octahydro-1H-inden-4-yl]propanoate + CoA <=> AMP + Diphosphate + 3-[(3aS,4S,7aS)-7a-Methyl-1,5-dioxo-octahydro-1H-inden-4-yl]propanoyl-CoA (R10769, EC 6.2.1.41). Catalysed by HIP---CoA ligase: KUF55_17940.
* 3-[(3aS,4S,7aS)-7a-Methyl-1,5-dioxo-octahydro-1H-inden-4-yl]propanoyl-CoA <=> 3-[(3aS,4S,5R,7aS)-5-Hydroxy-7a-methyl-1-oxooctahydro-1H-inden-4-yl]propanoyl-CoA (R13475, EC 1.1.-.-). Catalysed by hydroxylacyl dehydrogenase: KUF55_17810.
* L-Rhamnose <=> L-Rhamnulose (R02437, EC 5.3.1.14). Catalysed by L-rhamnose isomerase / sugar isomerase: rhaI (KUF55_17675).
* L-Rhamnulose <=> L-Rhamnulose 1-phosphate. ATP + L-Rhamnulose <=> ADP + L-Rhamnulose 1-phosphate (R03014, EC 2.7.1.5). Catalysed by rhamnulokinase: KUF55_17660.
* 4-Hydroxyphenylacetate <=> 3,4-Dihydroxyphenylacetate. 4-Hydroxyphenylacetate + Oxygen + NADH + H+ <=> 3,4-Dihydroxyphenylacetate + NAD+ + H2O (R02698, EC 1.14.14.9). Catalysed by anthranilate 3-monooxygenase (FAD) / 4-hydroxyphenylacetate 3-monooxygenase: KUF55_15835.
* N-Succinyl-LL-2,6-diaminoheptanedioate <=> LL-2,6-Diaminoheptanedioate. N-Succinyl-LL-2,6-diaminoheptanedioate + H2O <=> Succinate + LL-2,6-Diaminoheptanedioate (R02734, EC 3.5.1.18). Catalysed by succinyl-diaminopimelate desuccinylase: dapE (KUF55_11815).
* LL-2,6-Diaminoheptanedioate <=> meso-2,6-Diaminoheptanedioate (R02735, EC 5.1.1.7). Catalysed by diaminopimelate epimerase: dapF (KUF55_05625).
* meso-2,6-Diaminoheptanedioate <=> L-Lysine. meso-2,6-Diaminoheptanedioate <=> L-Lysine + CO2 (R00451, EC 4.1.1.20). Catalysed by diaminopimelate decarboxylase: KUF55_04380, lysA (KUF55_11345).
* Vanillate <=> 3,4-Dihydroxybenzoate. Vanillate + Oxygen + NADH + H+ <=> 3,4-Dihydroxybenzoate + NAD+ + H2O + Formaldehyde (R05274, EC 1.14.13.82). Catalysed by vanillate monooxygenase: KUF55_17160; vanillate monooxygenase ferredoxin subunit: KUF55_17155.
* D-Fructose <=> D-Fructose 1-phosphate. Protein N(pi)-phospho-L-histidine + D-Fructose <=> Protein histidine + D-Fructose 1-phosphate (R03232, EC 2.7.1.202). Catalysed by fructose PTS system EIIA component: KUF55_12040; fructose PTS system EIIBC or EIIC component: KUF55_18325.
* 2-Carboxy-2,5-dihydro-5-oxofuran-2-acetate <=> 3-Carboxy-cis,cis-muconate (R03307, EC 5.5.1.2). Catalysed by 3-carboxy-cis,cis-muconate cycloisomerase: KUF55_17260.
* 2-Carboxy-2,5-dihydro-5-oxofuran-2-acetate <=> 2-Oxo-2,3-dihydrofuran-5-acetate. 2-Carboxy-2,5-dihydro-5-oxofuran-2-acetate <=> 2-Oxo-2,3-dihydrofuran-5-acetate + CO2 (R03470, EC 4.1.1.44). Catalysed by 4-carboxymuconolactone decarboxylase: pcaC (KUF55_17270); 3-oxoadipate enol-lactonase / 4-carboxymuconolactone decarboxylase: KUF55_17265.
* D-Allose 6-phosphate <=> D-Allulose 6-phosphate (R09030, EC 5.3.1.6). Catalysed by ribose 5-phosphate isomerase B: KUF55_07755.
* 3-Hydroxy-3-(4-methylpent-3-en-1-yl)glutaryl-CoA <=> 7-Methyl-3-oxo-6-octenoyl-CoA. 3-Hydroxy-3-(4-methylpent-3-en-1-yl)glutaryl-CoA <=> 7-Methyl-3-oxo-6-octenoyl-CoA + Acetate (R08090, EC 4.1.3.4). Catalysed by hydroxymethylglutaryl-CoA lyase: KUF55_18370.
* 7-Methyl-3-oxo-6-octenoyl-CoA <=> 5-Methylhex-4-enoyl-CoA + Acetyl-CoA. 7-Methyl-3-oxo-6-octenoyl-CoA + CoA <=> 5-Methylhex-4-enoyl-CoA + Acetyl-CoA (R08091, EC 2.3.1.16). Catalysed by acetyl-CoA acyltransferase: KUF55_07020, KUF55_17805.
* 5-Methyl-3-oxo-4-hexenoyl-CoA <=> 3-Methylcrotonyl-CoA. 5-Methyl-3-oxo-4-hexenoyl-CoA + CoA <=> 3-Methylcrotonyl-CoA + Acetyl-CoA (R08095, EC 2.3.1.16). Catalysed by acetyl-CoA acyltransferase: KUF55_07020, KUF55_17805.
* 2-Chloromaleylacetate <=> 2-Maleylacetate. 2-Chloromaleylacetate + NADH <=> 2-Maleylacetate + NAD+ + Cl- (R05355, EC 1.3.1.32). Catalysed by maleylacetate reductase: KUF55_02755, KUF55_15775.
* O-Phospho-L-serine <=> 3-Phosphonooxypyruvate. O-Phospho-L-serine + 2-Oxoglutarate <=> 3-Phosphonooxypyruvate + L-Glutamate (R04173, EC 2.6.1.52). Catalysed by phosphoserine aminotransferase: serC (KUF55_02515).
* 2,3,4,5-Tetrahydrodipicolinate <=> (2S,4S)-4-Hydroxy-2,3,4,5-tetrahydrodipicolinate. 2,3,4,5-Tetrahydrodipicolinate + NAD+ + H2O <=> (2S,4S)-4-Hydroxy-2,3,4,5-tetrahydrodipicolinate + NADH + H+ (R04198, EC 1.17.1.8). Catalysed by 4-hydroxy-tetrahydrodipicolinate reductase: dapB (KUF55_05385).
* 2,3,4,5-Tetrahydrodipicolinate <=> (2S,4S)-4-Hydroxy-2,3,4,5-tetrahydrodipicolinate. 2,3,4,5-Tetrahydrodipicolinate + NADP+ + H2O <=> (2S,4S)-4-Hydroxy-2,3,4,5-tetrahydrodipicolinate + NADPH + H+ (R04199, EC 1.17.1.8). Catalysed by 4-hydroxy-tetrahydrodipicolinate reductase: dapB.
* 2-Bromomaleylacetate <=> 2-Maleylacetate. 2-Bromomaleylacetate + NADH + H+ <=> 2-Maleylacetate + NAD+ + Bromide (R07781, EC 1.3.1.32). Catalysed by maleylacetate reductase: KUF55_02755, KUF55_15775.
* 2,3,4,5-Tetrahydrodipicolinate <=> N-Succinyl-2-L-amino-6-oxoheptanedioate. Succinyl-CoA + 2,3,4,5-Tetrahydrodipicolinate + H2O <=> CoA + N-Succinyl-2-L-amino-6-oxoheptanedioate (R04365, EC 2.3.1.117). Catalysed by 2,3,4,5-tetrahydropyridine-2,6-dicarboxylate N-succinyltransferase: dapD (KUF55_11820).
* N-Succinyl-LL-2,6-diaminoheptanedioate <=> N-Succinyl-2-L-amino-6-oxoheptanedioate. N-Succinyl-LL-2,6-diaminoheptanedioate + 2-Oxoglutarate <=> N-Succinyl-2-L-amino-6-oxoheptanedioate + L-Glutamate (R04475, EC 2.6.1.17). Catalysed by acetylornithine/N-succinyldiaminopimelate aminotransferase: KUF55_05835; N-succinyldiaminopimelate aminotransferase: KUF55_10440.
* 3-Sulfocatechol <=> 2-Hydroxymuconate. 3-Sulfocatechol + Oxygen + H2O <=> 2-Hydroxymuconate + Sulfite (R07795, EC 1.13.11.2). Catalysed by catechol 2,3-dioxygenase: KUF55_10240, KUF55_16235.
* Chloroacetaldehyde <=> Chloroacetic acid. Chloroacetaldehyde + NAD+ + H2O <=> Chloroacetic acid + NADH + H+ (R05286, EC 1.2.1.3). Catalysed by aldehyde dehydrogenase (NAD+): KUF55_00250, KUF55_16575.
* trans-3-Chloro-2-propene-1-ol <=> trans-3-Chloroallyl aldehyde. trans-3-Chloro-2-propene-1-ol + NAD+ <=> trans-3-Chloroallyl aldehyde + NADH + H+ (R05233, EC 1.1.1.1). Catalysed by alcohol dehydrogenase, propanol-preferring: KUF55_17085, adhP.
* trans-3-Chloroallyl aldehyde <=> trans-3-Chloroacrylic acid. trans-3-Chloroallyl aldehyde + H2O <=> trans-3-Chloroacrylic acid + 2 H+ (R05237, EC 1.2.1.3). Catalysed by aldehyde dehydrogenase (NAD+): KUF55_00250, KUF55_16575.
* cis-3-Chloro-2-propene-1-ol <=> cis-3-Chloroallyl aldehyde. cis-3-Chloro-2-propene-1-ol + NAD+ <=> cis-3-Chloroallyl aldehyde + NADH + H+ (R05234, EC 1.1.1.1). Catalysed by alcohol dehydrogenase, propanol-preferring: KUF55_17085, adhP.
* cis-3-Chloroallyl aldehyde <=> cis-3-Chloroacrylic acid. cis-3-Chloroallyl aldehyde + H2O <=> cis-3-Chloroacrylic acid + 2 H+ (R05238, EC 1.2.1.3). Catalysed by aldehyde dehydrogenase (NAD+): KUF55_00250, KUF55_16575.
* 2,4-Dichlorophenol <=> 3,5-Dichlorocatechol. 2,4-Dichlorophenol + Oxygen + NADPH + H+ <=> 3,5-Dichlorocatechol + NADP+ + H2O (R03997, EC 1.14.13.20). Catalysed by 2,4-dichlorophenol 6-monooxygenase: KUF55_08570.
* 3-Vinylcatechol <=> 2-Hydroxy-6-oxoocta-2,4,7-trienoate. 3-Vinylcatechol + Oxygen <=> 2-Hydroxy-6-oxoocta-2,4,7-trienoate (R05404, EC 1.13.11.2). Catalysed by catechol 2,3-dioxygenase: KUF55_10240, KUF55_16235.
* Benzoylacetyl-CoA <=> Benzoyl-CoA. Benzoylacetyl-CoA + CoA <=> Benzoyl-CoA + Acetyl-CoA (R05506, EC 2.3.1.16). Catalysed by acetyl-CoA acyltransferase: KUF55_07020, KUF55_17805.
* 3-(2,3-Dihydroxyphenyl)propanoate <=> 2-Hydroxy-6-oxonona-2,4-diene-1,9-dioate. 3-(2,3-Dihydroxyphenyl)propanoate + Oxygen <=> 2-Hydroxy-6-oxonona-2,4-diene-1,9-dioate (R04376, EC 1.13.11.16). Catalysed by 2,3-dihydroxyphenylpropionate 1,2-dioxygenase: KUF55_16780.
* 3-(3-Hydroxyphenyl)propanoic acid <=> 3-(2,3-Dihydroxyphenyl)propanoate. 3-(3-Hydroxyphenyl)propanoic acid + Oxygen + NADH + H+ <=> 3-(2,3-Dihydroxyphenyl)propanoate + H2O + NAD+ (R06786, EC 1.14.13.127). Catalysed by 3-(3-hydroxy-phenyl)propionate hydroxylase: KUF55_16255, KUF55_16755.
* Phenylpropanoate <=> cis-3-(Carboxy-ethyl)-3,5-cyclo-hexadiene-1,2-diol. Phenylpropanoate + Oxygen + NADH + H+ <=> cis-3-(Carboxy-ethyl)-3,5-cyclo-hexadiene-1,2-diol + NAD+ (R06782, EC 1.14.12.19). Catalysed by 3-phenylpropionate/trans-cinnamate dioxygenase ferredoxin reductase component: KUF55_03575, KUF55_15170; 3-phenylpropionate/trans-cinnamate dioxygenase ferredoxin component: KUF55_15210.
* 4-Chlorophenol <=> 4-Chlorocatechol. 4-Chlorophenol + Oxygen + NADPH + H+ <=> 4-Chlorocatechol + NADP+ + H2O (R05441, EC 1.14.13.20). Catalysed by 2,4-dichlorophenol 6-monooxygenase: KUF55_08570.
* 4-Chlorocatechol <=> 3-Chloro-cis,cis-muconate. 4-Chlorocatechol + Oxygen <=> 3-Chloro-cis,cis-muconate (R04258, EC 1.13.11.1). Catalysed by catechol 1,2-dioxygenase: catA.
* 4-Chlorocatechol <=> 5-Chloro-2-hydroxymuconic semialdehyde. 4-Chlorocatechol + Oxygen <=> 5-Chloro-2-hydroxymuconic semialdehyde (R05406, EC 1.13.11.2). Catalysed by catechol 2,3-dioxygenase: KUF55_10240, KUF55_16235.
* Ferulate <=> Feruloyl-CoA. Ferulate + CoA + ATP <=> Feruloyl-CoA + Products of ATP breakdown (R05744, EC 6.2.1.34). Catalysed by trans-feruloyl-CoA synthase: KUF55_17190.
* 2,5-Dichloro-4-oxohex-2-enedioate <=> 2-Chloro-3-oxoadipate. 2,5-Dichloro-4-oxohex-2-enedioate + 2 NADH + 2 H+ <=> 2-Chloro-3-oxoadipate + Hydrochloric acid + 2 NAD+ (R06848, EC 1.3.1.32). Catalysed by maleylacetate reductase: KUF55_02755, KUF55_15775.
* 4'-Hydroxyacetophenone <=> 4-Hydroxyphenyl acetate. 4'-Hydroxyacetophenone + NADPH + H+ + Oxygen <=> 4-Hydroxyphenyl acetate + NADP+ + H2O (R06892, EC 1.14.13.84). Catalysed by 4-hydroxyacetophenone monooxygenase: KUF55_15805, KUF55_16730.
* 1-Hydroxymethylnaphthalene <=> 1-Naphthaldehyde. 1-Hydroxymethylnaphthalene + NAD+ <=> 1-Naphthaldehyde + NADH + H+ (R06917, EC 1.1.1.1). Catalysed by alcohol dehydrogenase, propanol-preferring: KUF55_17085, adhP.
* (2-Naphthyl)methanol <=> 2-Naphthaldehyde. (2-Naphthyl)methanol + NAD+ <=> 2-Naphthaldehyde + NADH + H+ (R06927, EC 1.1.1.1). Catalysed by alcohol dehydrogenase, propanol-preferring: KUF55_17085, adhP.
* 2-Phenylacetamide <=> Phenylacetic acid. 2-Phenylacetamide + H2O <=> Phenylacetic acid + Ammonia (R02540, EC 3.5.1.4). Catalysed by amidase: KUF55_00290, KUF55_07240.
* Benzamide <=> Benzoate. Benzamide + H2O <=> Benzoate + Ammonia (R05590, EC 3.5.1.4). Catalysed by amidase: KUF55_00290, KUF55_07240.
* Trinitrotoluene <=> 4-Hydroxylamino-2,6-dinitrotoluene. Trinitrotoluene + 2 NADPH + 2 H+ <=> 4-Hydroxylamino-2,6-dinitrotoluene + 2 NADP+ + H2O (R08014, EC 1.-.-.-). Catalysed by N-ethylmaleimide reductase: KUF55_16845, KUF55_18460.
* Trinitrotoluene <=> 4-Hydroxylamino-2,6-dinitrotoluene. Trinitrotoluene + 2 NADH + 2 H+ <=> 4-Hydroxylamino-2,6-dinitrotoluene + 2 NAD+ + H2O (R08017, EC 1.-.-.-). Catalysed by N-ethylmaleimide reductase: KUF55_16845, KUF55_18460.
* Trinitrotoluene <=> 2-Hydroxylamino-4,6-dinitrotoluene. Trinitrotoluene + 2 NADH + 2 H+ <=> 2-Hydroxylamino-4,6-dinitrotoluene + 2 NAD+ + H2O (R08042, EC 1.-.-.-). Catalysed by N-ethylmaleimide reductase: KUF55_16845, KUF55_18460.
* Links (R)-(+)-Citronellal and Citronellate. (R)-(+)-Citronellal + NAD+ + H2O <=> Citronellate + NADH + H+ (R08087, EC 1.2.1.-). Catalysed by citronellol/citronellal dehydrogenase: KUF55_04230.
* Links (S)-(-)-Citronellal and Citronellate. (S)-(-)-Citronellal + NAD+ + H2O <=> Citronellate + NADH + H+ (R08096, EC 1.2.1.-). Catalysed by citronellol/citronellal dehydrogenase: KUF55_04230.
* 2-Fluorobenzoate <=> 2-Fluorocyclohexadiene-cis,cis-1,2-diol-1-carboxylate. 2-Fluorobenzoate + NADH + H+ + Oxygen <=> 2-Fluorocyclohexadiene-cis,cis-1,2-diol-1-carboxylate + NAD+ (R08100, EC 1.14.12.10). Catalysed by benzoate/toluate 1,2-dioxygenase subunit alpha: benA; benzoate/toluate 1,2-dioxygenase subunit beta: benB; benzoate/toluate 1,2-dioxygenase reductase component: KUF55_15620.
* 2-Fluorobenzoate <=> 6-Fluorocyclohexadiene-cis,cis-1,2-diol-1-carboxylate. 2-Fluorobenzoate + NADH + H+ + Oxygen <=> 6-Fluorocyclohexadiene-cis,cis-1,2-diol-1-carboxylate + NAD+ (R08101, EC 1.14.12.10). Catalysed by benzoate/toluate 1,2-dioxygenase subunit alpha: benA; benzoate/toluate 1,2-dioxygenase subunit beta: benB; benzoate/toluate 1,2-dioxygenase reductase component: KUF55_15620.
* 3-Fluorocatechol <=> 2-Fluoro-cis,cis-muconate. 3-Fluorocatechol + Oxygen <=> 2-Fluoro-cis,cis-muconate (R08114, EC 1.13.11.1). Catalysed by catechol 1,2-dioxygenase: catA.
* 4-Fluorocatechol <=> 3-Fluoro-cis,cis-muconate. 4-Fluorocatechol + Oxygen <=> 3-Fluoro-cis,cis-muconate (R08115, EC 1.13.11.1). Catalysed by catechol 1,2-dioxygenase: catA.
* 3-Fluorobenzoate <=> 3-Fluorocyclohexadiene-cis,cis-1,2-diol-1-carboxylate. 3-Fluorobenzoate + NADH + Oxygen + H+ <=> 3-Fluorocyclohexadiene-cis,cis-1,2-diol-1-carboxylate + NAD+ (R08108, EC 1.14.12.10). Catalysed by benzoate/toluate 1,2-dioxygenase subunit alpha: benA; benzoate/toluate 1,2-dioxygenase subunit beta: benB; benzoate/toluate 1,2-dioxygenase reductase component: KUF55_15620.
* 3-Fluorocyclohexadiene-cis,cis-1,2-diol-1-carboxylate <=> 3-Fluorocatechol. 3-Fluorocyclohexadiene-cis,cis-1,2-diol-1-carboxylate + NAD+ <=> 3-Fluorocatechol + NADH + CO2 + H+ (R08111, EC 1.3.1.25). Catalysed by dihydroxycyclohexadiene carboxylate dehydrogenase: KUF55_15625.
* 3-Fluorobenzoate <=> 5-Fluorocyclohexadiene-cis,cis-1,2-diol-1-carboxylate. 3-Fluorobenzoate + NADH + H+ + Oxygen <=> 5-Fluorocyclohexadiene-cis,cis-1,2-diol-1-carboxylate + NAD+ (R08109, EC 1.14.12.10). Catalysed by benzoate/toluate 1,2-dioxygenase subunit alpha: benA; benzoate/toluate 1,2-dioxygenase subunit beta: benB; benzoate/toluate 1,2-dioxygenase reductase component: KUF55_15620.
* 5-Fluorocyclohexadiene-cis,cis-1,2-diol-1-carboxylate <=> 4-Fluorocatechol. 5-Fluorocyclohexadiene-cis,cis-1,2-diol-1-carboxylate + NAD+ <=> 4-Fluorocatechol + NADH + CO2 + H+ (R08112, EC 1.3.1.25). Catalysed by dihydroxycyclohexadiene carboxylate dehydrogenase: KUF55_15625.
* 4-Fluorobenzoate <=> 4-Fluorocyclohexadiene-cis,cis-1,2-diol-1-carboxylate. 4-Fluorobenzoate + NADH + H+ + Oxygen <=> 4-Fluorocyclohexadiene-cis,cis-1,2-diol-1-carboxylate + NAD+ (R08110, EC 1.14.12.10). Catalysed by benzoate/toluate 1,2-dioxygenase subunit alpha: benA; benzoate/toluate 1,2-dioxygenase subunit beta: benB; benzoate/toluate 1,2-dioxygenase reductase component: KUF55_15620.
* 4-Fluorocyclohexadiene-cis,cis-1,2-diol-1-carboxylate <=> 4-Fluorocatechol. 4-Fluorocyclohexadiene-cis,cis-1,2-diol-1-carboxylate + NAD+ <=> 4-Fluorocatechol + NADH + CO2 + H+ (R08113, EC 1.3.1.25). Catalysed by dihydroxycyclohexadiene carboxylate dehydrogenase: KUF55_15625.
* Tetrachlorocatechol <=> Tetrachloro-cis,cis-muconate. Tetrachlorocatechol + Oxygen <=> Tetrachloro-cis,cis-muconate (R09134, EC 1.13.11.1). Catalysed by catechol 1,2-dioxygenase: catA.
* 2,3,5-Trichloromaleylacetate <=> 2,4-Dichloro-3-oxoadipate. 2,3,5-Trichloromaleylacetate + 2 NADH + 2 H+ <=> 2,4-Dichloro-3-oxoadipate + 2 NAD+ + Hydrochloric acid (R09137, EC 1.3.1.32). Catalysed by maleylacetate reductase: KUF55_02755, KUF55_15775.
* 2,3,5-Trichloromaleylacetate <=> 2,4-Dichloro-3-oxoadipate. 2,3,5-Trichloromaleylacetate + 2 NADPH + 2 H+ <=> 2,4-Dichloro-3-oxoadipate + 2 NADP+ + Hydrochloric acid (R09138, EC 1.3.1.32). Catalysed by maleylacetate reductase: KUF55_02755, KUF55_15775.
* 2-Chloro-5-methylmaleylacetate <=> 5-Methylmaleylacetate. 2-Chloro-5-methylmaleylacetate + NADH + H+ <=> 5-Methylmaleylacetate + NAD+ + Hydrochloric acid (R09223, EC 1.3.1.32). Catalysed by maleylacetate reductase: KUF55_02755, KUF55_15775.
* 5-Methylmaleylacetate <=> 2-Methyl-3-oxoadipate. 5-Methylmaleylacetate + NADH + H+ <=> 2-Methyl-3-oxoadipate + NAD+ (R09224, EC 1.3.1.32). Catalysed by maleylacetate reductase: KUF55_02755, KUF55_15775.
* 1D-chiro-Inositol <=> 1-Keto-D-chiro-inositol. 1D-chiro-Inositol + NAD+ <=> 1-Keto-D-chiro-inositol + NADH + H+ (R09951, EC 1.1.1.369). Catalysed by myo-inositol 2-dehydrogenase / D-chiro-inositol 1-dehydrogenase: KUF55_02675, KUF55_02700, iolG, KUF55_02820.
* Links beta-Citronellol and (R)-(+)-Citronellal. beta-Citronellol + NAD+ <=> (R)-(+)-Citronellal + NADH + H+ (R10125, EC 1.1.1.-). Catalysed by citronellol/citronellal dehydrogenase: KUF55_04230.
* Links (-)-Citronellol and (S)-(-)-Citronellal. (-)-Citronellol + NAD+ <=> (S)-(-)-Citronellal + NADH + H+ (R10126, EC 1.1.1.-). Catalysed by citronellol/citronellal dehydrogenase: KUF55_04230.
* Methanesulfonic acid <=> Sulfite. Methanesulfonic acid + Reduced FMN + Oxygen <=> FMN + Sulfite + H2O + Formaldehyde (R10206, EC 1.14.14.34, 1.14.14.5). Catalysed by FMN reductase: KUF55_03330.
* 2,4-Dimethylphenol <=> 4-Hydroxy-3-methylbenzaldehyde. 2,4-Dimethylphenol + 4 Oxidized azurin + H2O <=> 4-Hydroxy-3-methylbenzaldehyde + 4 Reduced azurin + 4 H+ (R11194, EC 1.17.9.1). Catalysed by 4-cresol dehydrogenase (hydroxylating) flavoprotein subunit: KUF55_15815.
* 3,24-Dioxocholest-4-en-26-oyl-CoA <=> 3-Oxochol-4-en-24-oyl-CoA. 3,24-Dioxocholest-4-en-26-oyl-CoA + CoA <=> 3-Oxochol-4-en-24-oyl-CoA + Propanoyl-CoA (R13467, EC 2.3.1.16). Catalysed by acetyl-CoA acyltransferase: KUF55_07020, KUF55_17805.
* 3,22-Dioxochol-4-en-24-oyl-CoA <=> 3-Oxopregnene-20-carboxyl-CoA. 3,22-Dioxochol-4-en-24-oyl-CoA + CoA <=> 3-Oxopregnene-20-carboxyl-CoA + Acetyl-CoA (R13471, EC 2.3.1.16). Catalysed by acetyl-CoA acyltransferase: KUF55_07020, KUF55_17805.
* 3-Oxo-4,17-pregnadiene-20-carboxyl-CoA <=> 17-Hydroxy-3-oxo-4-pregnene-20-carboxyl-CoA. 3-Oxo-4,17-pregnadiene-20-carboxyl-CoA + H2O <=> 17-Hydroxy-3-oxo-4-pregnene-20-carboxyl-CoA (R13473, EC 4.2.1.-). Catalysed by 3-oxo-4,17-pregnadiene-20-carboxyl-CoA hydratase alpha subunit: KUF55_16625, KUF55_16630; 3-oxo-4,17-pregnadiene-20-carboxyl-CoA hydratase beta subunit: KUF55_16620.
* 17-Hydroxy-3-oxo-4-pregnene-20-carboxyl-CoA <=> Androstenedione. 17-Hydroxy-3-oxo-4-pregnene-20-carboxyl-CoA <=> Androstenedione + Propanoyl-CoA (R13474, EC 4.1.3.-). Catalysed by 17-hydroxy-3-oxo-4-pregnene-20-carboxyl-CoA lyase: KUF55_16615.
* 3-[(3aS,4S,5R,7aS)-5-Hydroxy-7a-methyl-1-oxooctahydro-1H-inden-4-yl]-3-oxopropanoyl-CoA <=> (3aS,4S,5R,7aS)-5-Hydroxy-7a-methyl-1-oxooctahydro-1H-indene-4-carboxyl-CoA + Acetyl-CoA. 3-[(3aS,4S,5R,7aS)-5-Hydroxy-7a-methyl-1-oxooctahydro-1H-inden-4-yl]-3-oxopropanoyl-CoA + CoA <=> (3aS,4S,5R,7aS)-5-Hydroxy-7a-methyl-1-oxooctahydro-1H-indene-4-carboxyl-CoA + Acetyl-CoA (R13479, EC 2.3.1.16). Catalysed by acetyl-CoA acyltransferase: KUF55_07020, KUF55_17805.
* (3aS,4S,5R,7aS)-5-Hydroxy-7a-methyl-1-oxooctahydro-1H-indene-4-carboxyl-CoA <=> (7aS)-7a-Methyl-1,5-dioxo-2,3,5,6,7,7a-hexahydro-1H-indene-4-carboxyl-CoA (R13480). Catalysed by hydroxylacyl dehydrogenase: KUF55_17810; acyl-CoA dehydrogenase: KUF55_17795.
* (3R)-2-(2-carboxyethyl)-3-methyl-6-oxocyclohex-1-ene-1-carboxyl-CoA <=> 9-Carboxy-6-methyl-3,7-dioxononanoyl-CoA. (3R)-2-(2-carboxyethyl)-3-methyl-6-oxocyclohex-1-ene-1-carboxyl-CoA + H2O <=> 9-Carboxy-6-methyl-3,7-dioxononanoyl-CoA (R13482, EC 4.1.-.-). Catalysed by COCHEA-CoA hydrolase alpha subunit: KUF55_17845; COCHEA-CoA hydrolase beta subunit: KUF55_17790, KUF55_17850.
* 9-Carboxy-6-methyl-3,7-dioxononanoyl-CoA <=> 7-Carboxy-4-methyl-5-oxoheptanoyl-CoA. 9-Carboxy-6-methyl-3,7-dioxononanoyl-CoA + CoA <=> 7-Carboxy-4-methyl-5-oxoheptanoyl-CoA + Acetyl-CoA (R13483, EC 2.3.1.16). Catalysed by acetyl-CoA acyltransferase: KUF55_07020, KUF55_17805.

Other genes on the map
* KUF55_03580: 2Fe-2S iron-sulfur cluster binding domain-containing protein [K04755]
* sfnG (KUF55_01060): dimethyl sulfone monooxygenase SfnG [K17228; EC 1.14.14.35]
* KUF55_17835: acyl-CoA/acyl-ACP dehydrogenase [K28221; EC 1.3.99.-]
* KUF55_17815: acyl-CoA dehydrogenase family protein [K28222; EC 1.3.99.-]
* KUF55_17775: SDR family oxidoreductase [K28225; EC 1.1.-.-]
* KUF55_17780: enoyl-CoA hydratase family protein [K28227; EC 4.1.-.-]
* KUF55_17825: acyl-CoA dehydrogenase family protein [K28230; EC 1.3.99.-]
* KUF55_17830: acyl-CoA/acyl-ACP dehydrogenase [K28231; EC 1.3.99.-]
* KUF55_17820: enoyl-CoA hydratase [K28232; EC 4.2.1.-]

Modules complete in this genome
* Pentose phosphate pathway (Pentose phosphate cycle) (M00004)
* Pentose phosphate pathway, oxidative phase, glucose-6P => ribulose-5P (M00006)
* Pentose phosphate pathway, non-oxidative phase, fructose-6P => ribose-5P (M00007)
* Trans-cinnamate degradation, trans-cinnamate => acetyl-CoA (M00545)
* Benzoate degradation, benzoate => catechol / methylbenzoate => methylcatechol (M00551)
* Methylcitrate cycle (M00982)

Related pathways
* Glycolysis / Gluconeogenesis; Citrate cycle (TCA cycle); Pentose phosphate pathway; Fructose and mannose metabolism; Ascorbate and aldarate metabolism; Purine metabolism; Glycine, serine and threonine metabolism; Lysine biosynthesis; Lysine degradation; Tyrosine metabolism; Phenylalanine metabolism; Chlorocyclohexane and chlorobenzene degradation; Benzoate degradation; Fluorobenzoate degradation; Inositol phosphate metabolism; Pyruvate metabolism; Dioxin degradation; Xylene degradation; Toluene degradation; Chloroalkane and chloroalkene degradation; Naphthalene degradation; Aminobenzoate degradation; Glyoxylate and dicarboxylate metabolism; Nitrotoluene degradation; Styrene degradation; Methane metabolism; Carbon fixation by Calvin cycle; Other carbon fixation pathways; Vitamin B6 metabolism; Nicotinate and nicotinamide metabolism; Pinene, camphor and geraniol degradation; Nitrogen metabolism; Sulfur metabolism; Steroid degradation
